Cell Envelope Biosynthesis in an organism or community that the file does not name
Subsystem of JX_bin_19_pep (JianfengLiu1/Biohydrogen_GEMs_iMeta), a genome-scale metabolic model of an organism or community that the file does not name. It holds 18 reactions and 13 genes.
The model file names no subsystems; reactions are grouped by the subsystem or pathway that their identifiers have in BiGG, VMH, KEGG or MetaCyc, so a group may be only a fragment of its pathway.

reaction | equation | compartment | EC | gene rule | PMID
ALAALAr: D-alanine-D-alanine ligase (reversible) | 2 D-Alanine + ATP <=> ADP + D-Alanyl-D-alanine + H+ + Phosphate | cytosol | 6.3.2.4 | JX_bin_19_GM000715 | -
UGMDDS: UDP-N-acetylmuramoyl-L-alanyl-D-glutamyl-meso-2,6-diaminopimeloyl-D-alanyl-D-alanine synthetase | D-Alanyl-D-alanine + ATP + UDP-N-acetylmuramoyl-L-alanyl-D-gamma-glutamyl-meso-2,6-diaminopimelate => ADP + H+ + Phosphate + UDP-N-acetylmuramoyl-L-alanyl-D-glutamyl-meso-2,6-diaminopimeloyl-D-alanyl-D-alanine | cytosol | 6.3.2.10 | JX_bin_19_GM000875 | -
PAPPT3: Phospho-N-acetylmuramoyl-pentapeptide-transferase (meso-2,6-diaminopimelate) | Undecaprenyl phosphate + UDP-N-acetylmuramoyl-L-alanyl-D-glutamyl-meso-2,6-diaminopimeloyl-D-alanyl-D-alanine => Undecaprenyl-diphospho-N-acetylmuramoyl-L-alanyl-D-glutamyl-meso-2,6-diaminopimeloyl-D-alanyl-D-alanine + UMP | cytosol | 2.7.8.13 | JX_bin_19_GM000884 | -
UAGPT3: UDP-N-acetylglucosamine-N-acetylmuramyl-(pentapeptide)pyrophosphoryl-undecaprenol N-acetylglucosamine transferase | UDP-N-acetyl-D-glucosamine + Undecaprenyl-diphospho-N-acetylmuramoyl-L-alanyl-D-glutamyl-meso-2,6-diaminopimeloyl-D-alanyl-D-alanine => H+ + Undecaprenyl-diphospho-N-acetylmuramoyl-(N-acetylglucosamine)-L-ala-D-glu-meso-2,6-diaminopimeloyl-D-ala-D-ala + UDP | cytosol | 2.4.1.227 | JX_bin_19_GM000890 | -
FACOAE181: Fatty-acid-CoA thioesterase (octadecenoate) | H2O + Octadecenoyl-CoA (n-C18:1CoA) => Coenzyme A + H+ + Octadecenoate (n-C18:1) | cytosol | - | - | -
FACOAL140t2pp: Fatty-acid-CoA ligase (tetradecanoate transport via vectoral Co-A coupling) | ATP [cytosol] + Coenzyme A [cytosol] + H+ [periplasm] + Tetradecanoate (n-C14:0) [periplasm] => AMP [cytosol] + H+ [cytosol] + Diphosphate [cytosol] + Tetradecanoyl-CoA (n-C14:0CoA) [cytosol] | several | - | JX_bin_19_GM000763 | -
FACOAE140: Fatty-acid-CoA thioesterase (tetradecanoate) | H2O + Tetradecanoyl-CoA (n-C14:0CoA) => Coenzyme A + H+ + Tetradecanoate (n-C14:0) | cytosol | 3.1.2.2 | - | -
FACOAL160t2pp: Fatty-acid-CoA ligase (hexadecanoate transport via vectoral Co-A coupling) | ATP [cytosol] + Coenzyme A [cytosol] + H+ [periplasm] + Hexadecanoate (n-C16:0) [periplasm] => AMP [cytosol] + H+ [cytosol] + Palmitoyl-CoA (n-C16:0CoA) [cytosol] + Diphosphate [cytosol] | several | - | JX_bin_19_GM000763 | -
G1PACT: Glucosamine-1-phosphate N-acetyltransferase | Acetyl-CoA + D-Glucosamine 1-phosphate => N-Acetyl-D-glucosamine 1-phosphate + Coenzyme A + H+ | cytosol | 2.3.1.157, 2.3.1.4 | JX_bin_19_GM000915 | -
UAGDP: UDP-N-acetylglucosamine diphosphorylase | N-Acetyl-D-glucosamine 1-phosphate + H+ + UTP => Diphosphate + UDP-N-acetyl-D-glucosamine | cytosol | 2.7.7.23 | JX_bin_19_GM000915 | -
UAGCVT: UDP-N-acetylglucosamine 1-carboxyvinyltransferase | Phosphoenolpyruvate + UDP-N-acetyl-D-glucosamine => Phosphate + UDP-N-acetyl-3-O-(1-carboxyvinyl)-D-glucosamine | cytosol | 2.5.1.7 | JX_bin_19_GM000839 | -
GLUR: Glutamate racemase | D-Glutamate <=> L-Glutamate | cytosol | 5.1.1.3 | JX_bin_19_GM000716 | -
PGAMT: Phosphoglucosamine mutase | D-Glucosamine 1-phosphate <=> D-Glucosamine 6-phosphate | cytosol | 5.4.2.10 | JX_bin_19_GM000497 | -
UAMAS: UDP-N-acetylmuramoyl-L-alanine synthetase | L-Alanine + ATP + UDP-N-acetylmuramate => ADP + H+ + Phosphate + UDP-N-acetylmuramoyl-L-alanine | cytosol | 6.3.2.8 | JX_bin_19_GM000569 | -
UAMAGS: UDP-N-acetylmuramoyl-L-alanyl-D-glutamate synthetase | ATP + D-Glutamate + UDP-N-acetylmuramoyl-L-alanine => ADP + H+ + Phosphate + UDP-N-acetylmuramoyl-L-alanyl-D-glutamate | cytosol | 6.3.2.9 | JX_bin_19_GM000883 | -
UAAGDS: UDP-N-acetylmuramoyl-L-alanyl-D-glutamyl-meso-2,6-diaminopimelate synthetase | Meso-2,6-Diaminoheptanedioate + ATP + UDP-N-acetylmuramoyl-L-alanyl-D-glutamate => ADP + H+ + Phosphate + UDP-N-acetylmuramoyl-L-alanyl-D-gamma-glutamyl-meso-2,6-diaminopimelate | cytosol | 6.3.2.13 | JX_bin_19_GM000745 | -
UDCPDP: Undecaprenyl-diphosphatase | H2O + Undecaprenyl diphosphate => H+ + Phosphate + Undecaprenyl phosphate | cytosol | - | JX_bin_19_GM001190 | -
GF6PTA: Glutamine-fructose-6-phosphate transaminase | D-Fructose 6-phosphate + L-Glutamine => D-Glucosamine 6-phosphate + L-Glutamate | cytosol | 2.6.1.16 | - | -

Genes: JX_bin_19_GM000715, JX_bin_19_GM000763, JX_bin_19_GM000915, JX_bin_19_GM000716, JX_bin_19_GM000884, JX_bin_19_GM000497, JX_bin_19_GM000745, JX_bin_19_GM000839, JX_bin_19_GM000890, JX_bin_19_GM000883, JX_bin_19_GM000569, JX_bin_19_GM001190, JX_bin_19_GM000875